Valine, leucine and isoleucine degradation in Methylophaga nitratireducenticrescens
Subsystem of KBase model GCF_000260985.4, a genome-scale metabolic model of Methylophaga nitratireducenticrescens. It holds 5 reactions and 2 genes.
The model file names no subsystems; reactions are grouped by the subsystem or pathway that their identifiers have in BiGG, VMH, KEGG or MetaCyc, so a group may be only a fragment of its pathway.

1. L-Isoleucine:2-oxoglutarate aminotransferase, EC 2.6.1.42
   2-Oxoglutarate + L-Isoleucine <=> L-Glutamate + 3MOP  (cytosol)
   Genes: Q7A_RS00075

2. L-Valine:2-oxoglutarate aminotransferase, EC 2.6.1.42, 2.6.1.6
   2-Oxoglutarate + L-Valine <=> L-Glutamate + 3-Methyl-2-oxobutanoate  (cytosol)
   Genes: Q7A_RS00075

3. L-Leucine:2-oxoglutarate aminotransferase, EC 2.6.1.42, 2.6.1.6, 2.6.1.67
   2-Oxoglutarate + L-Leucine <=> L-Glutamate + 4MOP  (cytosol)
   Genes: Q7A_RS00075

4. (S)-3-Hydroxyisobutyryl-CoA hydro-lyase, EC 4.2.1.17
   H2O + Methacrylyl-CoA <=> (S)-3-Hydroxyisobutyryl-CoA  (cytosol)
   Genes: Q7A_RS03975

5. (2S,3S)-3-Hydroxy-2-methylbutanoyl-CoA hydro-liase, EC 4.2.1.17
   2-methyl-3-hydroxy-butyryl-CoA <=> H2O + Tiglyl-CoA  (cytosol)
   Genes: Q7A_RS03975